A KEGG organism pathway
Organism: Sphingorhabdus sp. M41 (Prokaryotes > Bacteria > Alphaproteobacteria > Sphingorhabdus)
Derived from the reference map by orthology, which does not show that the pathway is active here.

Reaction sequence 1:
(1) Acetyl-[acyl-carrier protein] + Malonyl-[acyl-carrier protein] => Acetoacetyl-[acp]. Acetyl-[acyl-carrier protein] + Malonyl-[acyl-carrier protein] <=> Acetoacetyl-[acp] + CO2 + Acyl-carrier protein (R04355, EC 2.3.1.179). Catalysed by 3-oxoacyl-[acyl-carrier-protein] synthase II: AZE99_07200.
(2) Acetoacetyl-[acp] <=> (3R)-3-Hydroxybutanoyl-[acyl-carrier protein]. (3R)-3-Hydroxybutanoyl-[acyl-carrier protein] + NADP+ <=> Acetoacetyl-[acp] + NADPH + H+ (R04533, EC 1.1.1.100). Catalysed by 3-oxoacyl-[acyl-carrier protein] reductase: AZE99_02790, AZE99_07190, AZE99_12380, AZE99_15705, AZE99_14610, AZE99_08930.
(3) (3R)-3-Hydroxybutanoyl-[acyl-carrier protein] <=> But-2-enoyl-[acyl-carrier protein]. (3R)-3-Hydroxybutanoyl-[acyl-carrier protein] <=> But-2-enoyl-[acyl-carrier protein] + H2O (R04428, EC 4.2.1.59). Catalysed by 3-hydroxyacyl-[acyl-carrier-protein] dehydratase: AZE99_05315.
(4) But-2-enoyl-[acyl-carrier protein] <=> Butyryl-[acp]. Butyryl-[acp] + NAD+ <=> But-2-enoyl-[acyl-carrier protein] + NADH + H+ (R04429, EC 1.3.1.9). Catalysed by enoyl-[acyl-carrier protein] reductase I: AZE99_01470; enoyl-[acyl-carrier protein] reductase II: AZE99_11770, AZE99_14920. Alternatively: Butyryl-[acp] + NADP+ <=> But-2-enoyl-[acyl-carrier protein] + NADPH + H+ (R04430, EC 1.3.1.10). Catalysed by enoyl-[acyl-carrier protein] reductase I: AZE99_01470.
(5) Butyryl-[acp] + Malonyl-[acyl-carrier protein] => 3-Oxohexanoyl-[acp]. Butyryl-[acp] + Malonyl-[acyl-carrier protein] <=> 3-Oxohexanoyl-[acp] + CO2 + Acyl-carrier protein (R04952, EC 2.3.1.179). Catalysed by 3-oxoacyl-[acyl-carrier-protein] synthase II: AZE99_07200.
(6) 3-Oxohexanoyl-[acp] <=> (3R)-3-Hydroxyhexanoyl-[acyl-carrier protein]. (3R)-3-Hydroxyhexanoyl-[acyl-carrier protein] + NADP+ <=> 3-Oxohexanoyl-[acp] + NADPH + H+ (R04953, EC 1.1.1.100). Catalysed by 3-oxoacyl-[acyl-carrier protein] reductase: AZE99_02790, AZE99_07190, AZE99_12380, AZE99_15705, AZE99_14610, AZE99_08930.
(7) (3R)-3-Hydroxyhexanoyl-[acyl-carrier protein] <=> trans-Hex-2-enoyl-[acp]. (3R)-3-Hydroxyhexanoyl-[acyl-carrier protein] <=> trans-Hex-2-enoyl-[acp] + H2O (R04954, EC 4.2.1.59). Catalysed by 3-hydroxyacyl-[acyl-carrier-protein] dehydratase: AZE99_05315.
(8) trans-Hex-2-enoyl-[acp] <=> Hexanoyl-[acp]. Hexanoyl-[acp] + NAD+ <=> trans-Hex-2-enoyl-[acp] + NADH + H+ (R04955, EC 1.3.1.9). Catalysed by enoyl-[acyl-carrier protein] reductase I: AZE99_01470; enoyl-[acyl-carrier protein] reductase II: AZE99_11770, AZE99_14920. Alternatively: Hexanoyl-[acp] + NADP+ <=> trans-Hex-2-enoyl-[acp] + NADPH + H+ (R04956, EC 1.3.1.10). Catalysed by enoyl-[acyl-carrier protein] reductase I: AZE99_01470.
(9) Hexanoyl-[acp] + Malonyl-[acyl-carrier protein] => 3-Oxooctanoyl-[acp]. Hexanoyl-[acp] + Malonyl-[acyl-carrier protein] <=> 3-Oxooctanoyl-[acp] + CO2 + Acyl-carrier protein (R04957, EC 2.3.1.179). Catalysed by 3-oxoacyl-[acyl-carrier-protein] synthase II: AZE99_07200.
(10) 3-Oxooctanoyl-[acp] <=> (3R)-3-Hydroxyoctanoyl-[acyl-carrier protein]. (3R)-3-Hydroxyoctanoyl-[acyl-carrier protein] + NADP+ <=> 3-Oxooctanoyl-[acp] + NADPH + H+ (R04536, EC 1.1.1.100). Catalysed by 3-oxoacyl-[acyl-carrier protein] reductase: AZE99_02790, AZE99_07190, AZE99_12380, AZE99_15705, AZE99_14610, AZE99_08930.
(11) (3R)-3-Hydroxyoctanoyl-[acyl-carrier protein] <=> trans-Oct-2-enoyl-[acp]. (3R)-3-Hydroxyoctanoyl-[acyl-carrier protein] <=> trans-Oct-2-enoyl-[acp] + H2O (R04537, EC 4.2.1.59). Catalysed by 3-hydroxyacyl-[acyl-carrier-protein] dehydratase: AZE99_05315.
(12) trans-Oct-2-enoyl-[acp] <=> Octanoyl-[acp]. Octanoyl-[acp] + NAD+ <=> trans-Oct-2-enoyl-[acp] + NADH + H+ (R04958, EC 1.3.1.9). Catalysed by enoyl-[acyl-carrier protein] reductase I: AZE99_01470; enoyl-[acyl-carrier protein] reductase II: AZE99_11770, AZE99_14920. Alternatively: Octanoyl-[acp] + NADP+ <=> trans-Oct-2-enoyl-[acp] + NADPH + H+ (R04959, EC 1.3.1.10). Catalysed by enoyl-[acyl-carrier protein] reductase I: AZE99_01470.
(13) Octanoyl-[acp] + Malonyl-[acyl-carrier protein] => 3-Oxodecanoyl-[acp]. Octanoyl-[acp] + Malonyl-[acyl-carrier protein] <=> 3-Oxodecanoyl-[acp] + CO2 + Acyl-carrier protein (R04960, EC 2.3.1.179). Catalysed by 3-oxoacyl-[acyl-carrier-protein] synthase II: AZE99_07200.
(14) 3-Oxodecanoyl-[acp] <=> (3R)-3-Hydroxydecanoyl-[acyl-carrier protein]. (3R)-3-Hydroxydecanoyl-[acyl-carrier protein] + NADP+ <=> 3-Oxodecanoyl-[acp] + NADPH (R04534, EC 1.1.1.100). Catalysed by 3-oxoacyl-[acyl-carrier protein] reductase: AZE99_02790, AZE99_07190, AZE99_12380, AZE99_15705, AZE99_14610, AZE99_08930.
(15) (3R)-3-Hydroxydecanoyl-[acyl-carrier protein] <=> trans-Dec-2-enoyl-[acp]. (3R)-3-Hydroxydecanoyl-[acyl-carrier protein] <=> trans-Dec-2-enoyl-[acp] + H2O (R04535, EC 4.2.1.59). Catalysed by 3-hydroxyacyl-[acyl-carrier-protein] dehydratase: AZE99_05315.
(16) trans-Dec-2-enoyl-[acp] <=> Decanoyl-[acp]. Decanoyl-[acp] + NAD+ <=> trans-Dec-2-enoyl-[acp] + NADH + H+ (R04961, EC 1.3.1.9). Catalysed by enoyl-[acyl-carrier protein] reductase I: AZE99_01470; enoyl-[acyl-carrier protein] reductase II: AZE99_11770, AZE99_14920. Alternatively: Decanoyl-[acp] + NADP+ <=> trans-Dec-2-enoyl-[acp] + NADPH + H+ (R04962, EC 1.3.1.10). Catalysed by enoyl-[acyl-carrier protein] reductase I: AZE99_01470.
(17) Decanoyl-[acp] + Malonyl-[acyl-carrier protein] => 3-Oxododecanoyl-[acp]. Decanoyl-[acp] + Malonyl-[acyl-carrier protein] <=> 3-Oxododecanoyl-[acp] + CO2 + Acyl-carrier protein (R04963, EC 2.3.1.179). Catalysed by 3-oxoacyl-[acyl-carrier-protein] synthase II: AZE99_07200.
(18) 3-Oxododecanoyl-[acp] <=> (3R)-3-Hydroxydodecanoyl-[acyl-carrier protein]. (3R)-3-Hydroxydodecanoyl-[acyl-carrier protein] + NADP+ <=> 3-Oxododecanoyl-[acp] + NADPH + H+ (R04964, EC 1.1.1.100). Catalysed by 3-oxoacyl-[acyl-carrier protein] reductase: AZE99_02790, AZE99_07190, AZE99_12380, AZE99_15705, AZE99_14610, AZE99_08930.
(19) (3R)-3-Hydroxydodecanoyl-[acyl-carrier protein] <=> trans-Dodec-2-enoyl-[acp]. (3R)-3-Hydroxydodecanoyl-[acyl-carrier protein] <=> trans-Dodec-2-enoyl-[acp] + H2O (R04965, EC 4.2.1.59). Catalysed by 3-hydroxyacyl-[acyl-carrier-protein] dehydratase: AZE99_05315.
(20) trans-Dodec-2-enoyl-[acp] <=> Dodecanoyl-[acyl-carrier protein]. Dodecanoyl-[acyl-carrier protein] + NAD+ <=> trans-Dodec-2-enoyl-[acp] + NADH + H+ (R04724, EC 1.3.1.9). Catalysed by enoyl-[acyl-carrier protein] reductase I: AZE99_01470; enoyl-[acyl-carrier protein] reductase II: AZE99_11770, AZE99_14920. Alternatively: Dodecanoyl-[acyl-carrier protein] + NADP+ <=> trans-Dodec-2-enoyl-[acp] + NADPH + H+ (R04725, EC 1.3.1.10). Catalysed by enoyl-[acyl-carrier protein] reductase I: AZE99_01470.
(21) Dodecanoyl-[acyl-carrier protein] + Malonyl-[acyl-carrier protein] => 3-Oxotetradecanoyl-[acp]. Dodecanoyl-[acyl-carrier protein] + Malonyl-[acyl-carrier protein] <=> 3-Oxotetradecanoyl-[acp] + CO2 + Acyl-carrier protein (R04726, EC 2.3.1.179). Catalysed by 3-oxoacyl-[acyl-carrier-protein] synthase II: AZE99_07200.
(22) 3-Oxotetradecanoyl-[acp] <=> (3R)-3-Hydroxytetradecanoyl-[acyl-carrier protein]. (3R)-3-Hydroxytetradecanoyl-[acyl-carrier protein] + NADP+ <=> 3-Oxotetradecanoyl-[acp] + NADPH + H+ (R04566, EC 1.1.1.100). Catalysed by 3-oxoacyl-[acyl-carrier protein] reductase: AZE99_02790, AZE99_07190, AZE99_12380, AZE99_15705, AZE99_14610, AZE99_08930.
(23) (3R)-3-Hydroxytetradecanoyl-[acyl-carrier protein] <=> trans-Tetradec-2-enoyl-[acp]. (3R)-3-Hydroxytetradecanoyl-[acyl-carrier protein] <=> trans-Tetradec-2-enoyl-[acp] + H2O (R04568, EC 4.2.1.59). Catalysed by 3-hydroxyacyl-[acyl-carrier-protein] dehydratase: AZE99_05315.
(24) trans-Tetradec-2-enoyl-[acp] <=> Tetradecanoyl-[acp]. Tetradecanoyl-[acp] + NAD+ <=> trans-Tetradec-2-enoyl-[acp] + NADH + H+ (R04966, EC 1.3.1.9). Catalysed by enoyl-[acyl-carrier protein] reductase I: AZE99_01470; enoyl-[acyl-carrier protein] reductase II: AZE99_11770, AZE99_14920. Alternatively: Tetradecanoyl-[acp] + NADP+ <=> trans-Tetradec-2-enoyl-[acp] + NADPH + H+ (R04967, EC 1.3.1.10). Catalysed by enoyl-[acyl-carrier protein] reductase I: AZE99_01470.
(25) Tetradecanoyl-[acp] + Malonyl-[acyl-carrier protein] => 3-Oxohexadecanoyl-[acp]. Tetradecanoyl-[acp] + Malonyl-[acyl-carrier protein] <=> 3-Oxohexadecanoyl-[acp] + CO2 + Acyl-carrier protein (R04968, EC 2.3.1.179). Catalysed by 3-oxoacyl-[acyl-carrier-protein] synthase II: AZE99_07200.
(26) 3-Oxohexadecanoyl-[acp] <=> (3R)-3-Hydroxypalmitoyl-[acyl-carrier protein]. (3R)-3-Hydroxypalmitoyl-[acyl-carrier protein] + NADP+ <=> 3-Oxohexadecanoyl-[acp] + NADPH + H+ (R04543, EC 1.1.1.100). Catalysed by 3-oxoacyl-[acyl-carrier protein] reductase: AZE99_02790, AZE99_07190, AZE99_12380, AZE99_15705, AZE99_14610, AZE99_08930.
(27) (3R)-3-Hydroxypalmitoyl-[acyl-carrier protein] <=> trans-Hexadec-2-enoyl-[acp]. (3R)-3-Hydroxypalmitoyl-[acyl-carrier protein] <=> trans-Hexadec-2-enoyl-[acp] + H2O (R04544, EC 4.2.1.59). Catalysed by 3-hydroxyacyl-[acyl-carrier-protein] dehydratase: AZE99_05315.
(28) trans-Hexadec-2-enoyl-[acp] <=> Hexadecanoyl-[acp]. Hexadecanoyl-[acp] + NAD+ <=> trans-Hexadec-2-enoyl-[acp] + NADH + H+ (R04969, EC 1.3.1.9). Catalysed by enoyl-[acyl-carrier protein] reductase I: AZE99_01470; enoyl-[acyl-carrier protein] reductase II: AZE99_11770, AZE99_14920. Alternatively: Hexadecanoyl-[acp] + NADP+ <=> trans-Hexadec-2-enoyl-[acp] + NADPH + H+ (R04970, EC 1.3.1.10). Catalysed by enoyl-[acyl-carrier protein] reductase I: AZE99_01470.

Reaction sequence 2 (genes listed for only part of it):
(1) Acetyl-CoA <=> Malonyl-CoA. ATP + Acetyl-CoA + HCO3- <=> ADP + Orthophosphate + Malonyl-CoA (R00742, EC 6.4.1.2). Catalysed by acetyl-CoA carboxylase, biotin carboxylase subunit: AZE99_14715; acetyl-CoA carboxylase carboxyl transferase subunit alpha: AZE99_10205; acetyl-CoA carboxylase carboxyl transferase subunit beta: AZE99_05715; acetyl-CoA carboxylase biotin carboxyl carrier protein: AZE99_14710.
(2) Malonyl-CoA => Malonyl-[acyl-carrier protein]. Malonyl-CoA + Acyl-carrier protein <=> CoA + Malonyl-[acyl-carrier protein] (R01626, EC 2.3.1.39). Catalysed by [acyl-carrier-protein] S-malonyltransferase: AZE99_07185.
(3) From the substrate of step 1: Acetyl-CoA => Acetyl-[acyl-carrier protein]. Reaction R01624. No gene is listed for this step.
(4) Acetyl-[acyl-carrier protein] + Malonyl-[acyl-carrier protein] => Acetoacetyl-[acp]. Reaction R04355 (AZE99_07200), as in step 1 of reaction sequence 1.
- Alternative to steps 3-4: Acetyl-CoA + Malonyl-[acyl-carrier protein] => Acetoacetyl-[acp]. Acetyl-CoA + Malonyl-[acyl-carrier protein] <=> Acetoacetyl-[acp] + CoA + CO2 (R10707, EC 2.3.1.180). Catalysed by 3-oxoacyl-[acyl-carrier-protein] synthase III: AZE99_14000.

Further reactions:
- Hexadecanoic acid => Palmitoyl-CoA. ATP + Hexadecanoic acid + CoA <=> AMP + Palmitoyl-CoA + Diphosphate (R01280, EC 6.2.1.3). Catalysed by long-chain-fatty-acid---CoA ligase: AZE99_12025, AZE99_09640, AZE99_02275, AZE99_00540.
- Acyl-[acyl-carrier protein] + Malonyl-[acyl-carrier protein] => 3-Oxoacyl-[acyl-carrier protein]. Acyl-[acyl-carrier protein] + Malonyl-[acyl-carrier protein] <=> 3-Oxoacyl-[acyl-carrier protein] + CO2 + Acyl-carrier protein (R02768, EC 2.3.1.179). Catalysed by 3-oxoacyl-[acyl-carrier-protein] synthase II: AZE99_07200.
- 3-Oxoacyl-[acyl-carrier protein] <=> (3R)-3-Hydroxyacyl-[acyl-carrier protein]. (3R)-3-Hydroxyacyl-[acyl-carrier protein] + NADP+ <=> 3-Oxoacyl-[acyl-carrier protein] + NADPH + H+ (R02767, EC 1.1.1.100). Catalysed by 3-oxoacyl-[acyl-carrier protein] reductase: AZE99_02790, AZE99_07190, AZE99_12380, AZE99_15705, AZE99_14610, AZE99_08930.
- (3R)-3-Hydroxyacyl-[acyl-carrier protein] <=> trans-2,3-Dehydroacyl-[acyl-carrier protein]. (3R)-3-Hydroxyacyl-[acyl-carrier protein] <=> trans-2,3-Dehydroacyl-[acyl-carrier protein] + H2O (R10208, EC 4.2.1.59). Catalysed by 3-hydroxyacyl-[acyl-carrier-protein] dehydratase: AZE99_05315.
- trans-2,3-Dehydroacyl-[acyl-carrier protein] <=> Acyl-[acyl-carrier protein]. Acyl-[acyl-carrier protein] + NAD+ <=> trans-2,3-Dehydroacyl-[acyl-carrier protein] + NADH + H+ (R01403, EC 1.3.1.9). Catalysed by enoyl-[acyl-carrier protein] reductase I: AZE99_01470; enoyl-[acyl-carrier protein] reductase II: AZE99_11770, AZE99_14920.
- trans-2,3-Dehydroacyl-[acyl-carrier protein] <=> Acyl-[acyl-carrier protein]. Acyl-[acyl-carrier protein] + NADP+ <=> trans-2,3-Dehydroacyl-[acyl-carrier protein] + NADPH + H+ (R01404, EC 1.3.1.10). Catalysed by enoyl-[acyl-carrier protein] reductase I: AZE99_01470.
- Hexadecanoyl-[acp] + Malonyl-[acyl-carrier protein] => 3-Oxostearoyl-[acp]. Hexadecanoyl-[acp] + Malonyl-[acyl-carrier protein] <=> 3-Oxostearoyl-[acp] + Acyl-carrier protein + CO2 (R07762, EC 2.3.1.179). Catalysed by 3-oxoacyl-[acyl-carrier-protein] synthase II: AZE99_07200.
- 3-Oxostearoyl-[acp] <=> (3R)-3-Hydroxyoctadecanoyl-[acyl-carrier protein]. 3-Oxostearoyl-[acp] + NADPH + H+ <=> (3R)-3-Hydroxyoctadecanoyl-[acyl-carrier protein] + NADP+ (R07763, EC 1.1.1.100). Catalysed by 3-oxoacyl-[acyl-carrier protein] reductase: AZE99_02790, AZE99_07190, AZE99_12380, AZE99_15705, AZE99_14610, AZE99_08930.
- (3R)-3-Hydroxyoctadecanoyl-[acyl-carrier protein] <=> (2E)-Octadecenoyl-[acp]. (3R)-3-Hydroxyoctadecanoyl-[acyl-carrier protein] <=> (2E)-Octadecenoyl-[acp] + H2O (R07764, EC 2.3.1.-, 4.2.1.-). Catalysed by 3-hydroxyacyl-[acyl-carrier-protein] dehydratase: AZE99_05315.
- (2E)-Octadecenoyl-[acp] <=> Octadecanoyl-[acyl-carrier protein]. (2E)-Octadecenoyl-[acp] + NADH + H+ <=> Octadecanoyl-[acyl-carrier protein] + NAD+ (R07765, EC 1.3.1.9). Catalysed by enoyl-[acyl-carrier protein] reductase I: AZE99_01470; enoyl-[acyl-carrier protein] reductase II: AZE99_11770, AZE99_14920.
- Long-chain fatty acid => Long-chain acyl-CoA. ATP + Long-chain fatty acid + CoA <=> AMP + Diphosphate + Long-chain acyl-CoA (R00390, EC 6.2.1.3). Catalysed by long-chain-fatty-acid---CoA ligase: AZE99_12025, AZE99_09640, AZE99_02275, AZE99_00540.

Compounds on the reference map, across all species:
Acetyl-CoA; Malonyl-CoA; Palmitoyl-CoA; Acyl-[acyl-carrier protein]; Acyl-carrier protein; Hexadecanoic acid; Malonate; Long-chain fatty acid; 3-Oxoacyl-[acyl-carrier protein]; trans-2,3-Dehydroacyl-[acyl-carrier protein]; (9Z)-Octadecenoic acid; Oleoyl-[acyl-carrier protein]; Malonyl-[acyl-carrier protein]; (3R)-3-Hydroxyacyl-[acyl-carrier protein]; Octadecanoic acid; Decanoic acid; Dodecanoic acid; Long-chain acyl-CoA; Acetyl-[acyl-carrier protein]; Octadecanoyl-[acyl-carrier protein]; cis-Dec-3-enoyl-[acp]; But-2-enoyl-[acyl-carrier protein]; (3R)-3-Hydroxybutanoyl-[acyl-carrier protein]; (3R)-3-Hydroxydecanoyl-[acyl-carrier protein]; (3R)-3-Hydroxyoctanoyl-[acyl-carrier protein]; (3R)-3-Hydroxypalmitoyl-[acyl-carrier protein]; (3R)-3-Hydroxytetradecanoyl-[acyl-carrier protein]; Dodecanoyl-[acyl-carrier protein]; Acetoacetyl-[acp]; Butyryl-[acp]; 3-Oxohexanoyl-[acp]; (3R)-3-Hydroxyhexanoyl-[acyl-carrier protein]; trans-Hex-2-enoyl-[acp]; Hexanoyl-[acp]; 3-Oxooctanoyl-[acp]; trans-Oct-2-enoyl-[acp]; Octanoyl-[acp]; 3-Oxodecanoyl-[acp]; trans-Dec-2-enoyl-[acp]; Decanoyl-[acp]; 3-Oxododecanoyl-[acp]; (3R)-3-Hydroxydodecanoyl-[acyl-carrier protein]; trans-Dodec-2-enoyl-[acp]; 3-Oxotetradecanoyl-[acp]; trans-Tetradec-2-enoyl-[acp]; Tetradecanoyl-[acp]; 3-Oxohexadecanoyl-[acp]; trans-Hexadec-2-enoyl-[acp]; Hexadecanoyl-[acp]; Octanoic acid; Tetradecanoic acid; (9Z)-Hexadecenoic acid; 3-Oxostearoyl-[acp]; (3R)-3-Hydroxyoctadecanoyl-[acyl-carrier protein]; (2E)-Octadecenoyl-[acp]; Hexadecenoyl-[acyl-carrier protein]; Long-chain acyl-[acyl-carrier protein]; n-7 Unsaturated acyl-[acyl-carrier protein]

Name of this pathway: Fatty acid biosynthesis - Sphingorhabdus sp. M41
KEGG pathway sphg00061
Class: Metabolism > Lipid metabolism

Modules complete in this genome:
- beta-Oxidation, acyl-CoA synthesis (M00086)
- Fatty acid biosynthesis, initiation (M00082)
- Fatty acid biosynthesis, elongation (M00083)

Related pathways:
- Citrate cycle (TCA cycle); Fatty acid degradation; beta-Alanine metabolism; Glycerolipid metabolism; Glycerophospholipid metabolism; Pyruvate metabolism; Lipoic acid metabolism
